Glutamate metabolism in Escherichia coli (genome 562.46200)
Subsystem of BiGGr 562_46200, a genome-scale metabolic model of Escherichia coli (genome 562.46200). It holds 4 reactions and 6 genes.
The model file names no subsystems; reactions are grouped by the subsystem or pathway that their identifiers have in BiGG, VMH, KEGG or MetaCyc, so a group may be only a fragment of its pathway.

1. glutaminase (GLUNpp), EC 1.4.1.13, 1.4.7.1, 3.5.1.2
   L-glutamine + H2O -> L-glutamate(1-) + ammonium  (periplasm)
   Genes: AFEMPKIA_00797
   Rhea 15889

2. Glutamate Decarboxylase (GLUDC), EC 4.1.1.15
   L-glutamate(1-) + hydron -> gamma-aminobutyric acid + CO2  (cytosol)
   Genes: AFEMPKIA_00223 or AFEMPKIA_02258
   Rhea 17785

3. glutamate synthase (NADPH) (GLUSy), EC 1.4.1.13
   2-oxoglutarate(2-) + L-glutamine + hydron + NADPH(4-) -> 2 L-glutamate(1-) + NADP(3-)  (cytosol)
   Genes: AFEMPKIA_00534 and AFEMPKIA_00535
   Rhea 15501

4. glutamine synthetase (GLNS), EC 6.3.1.2
   ATP(4-) + L-glutamate(1-) + ammonium -> ADP(3-) + L-glutamine + hydron + phosphate  (cytosol)
   Genes: AFEMPKIA_04310
   Rhea 16169